One subsystem of GCA_900200035.1 (dienerlab/2026_strain_course), a genome-scale metabolic model of an organism or community that the file does not name: 3 reactions and 1 gene.

- ATP + Formate + Tetrahydrofolate => Phosphate + ADP + 10-Formyltetrahydrofolate in the cytosol. Formate:tetrahydrofolate ligase (ADP-forming) (EC 6.3.4.3), no gene assigned.
- H2O + 5-10-Methenyltetrahydrofolate <=> H+ + 10-Formyltetrahydrofolate in the cytosol. 5,10-Methenyltetrahydrofolate 5-hydrolase(decyclizing) (EC 3.5.4.9), encoded by FZTC01000015_1_342.
- NADP + 5-10-Methylenetetrahydrofolate <=> NADPH + 5-10-Methenyltetrahydrofolate in the cytosol. 5,10-methylenetetrahydrofolate:NADP+ oxidoreductase (EC 1.5.1.5), encoded by FZTC01000015_1_342.

Subsystem: reductive acetyl coenzyme A pathway I (homoacetogenic bacteria)